Lysine biosynthesis in Yersinia enterocolitica subsp. palearctica Y11
Subsystem of KBase model GCF_000253175.1, a genome-scale metabolic model of Yersinia enterocolitica subsp. palearctica Y11. It holds 8 reactions and 5 genes.
The model file names no subsystems; reactions are grouped by the subsystem or pathway that their identifiers have in BiGG, VMH, KEGG or MetaCyc, so a group may be only a fragment of its pathway.

reaction | equation | compartment | EC | gene rule | PMID
rxn03012_c0: rxn03012 | L-2-Amino-6-oxopimelate => H2O + H+ + tetrahydrodipicolinate | cytosol | 3.5.99.- | - | -
rxn03031_c0: Succinyl-CoA:2,3,4,5-tetrahydropyridine-2,6-dicarboxylate N-succinyltransferase | CoA + N-Succinyl-L-2-amino-6-oxopimelate => H2O + Succinyl-CoA + tetrahydrodipicolinate | cytosol | 2.3.1.117 | dapD | -
rxn01973_c0: N-Succinyl-LL-2,6-diaminoheptanedioate amidohydrolase | H2O + N-Succinyl-L-2,6-diaminopimelate <=> Succinate + LL-2,6-Diaminopimelate | cytosol | 3.5.1.18 | dapE | -
rxn01974_c0: LL-2,6-Diaminoheptanedioate 2-epimerase | LL-2,6-Diaminopimelate <=> meso-2,6-Diaminopimelate | cytosol | 5.1.1.7 | dapF | -
rxn02011_c0: UDP-N-acetylmuramoyl-L-alanyl-D-glutamate:(L)-meso-2,6-diaminoheptanedioate gamma-ligase (ADP-forming) | ATP + meso-2,6-Diaminopimelate + UDP-N-acetylmuramoyl-L-alanyl-D-glutamate => ADP + Phosphate + H+ + UDP-N-acetylmuramoyl-L-alanyl-D-gamma-glutamyl-meso-2-6-diaminopimelate | cytosol | 6.3.2.13 | murE | -
rxn03164_c0: UDP-N-acetylmuramoyl-L-alanyl-D-glutamyl-meso-2,6-diaminoheptanedioate:D-alanyl-D-alanine ligase(ADP-forming) | ATP + Ala-Ala + UDP-N-acetylmuramoyl-L-alanyl-D-gamma-glutamyl-meso-2-6-diaminopimelate => ADP + Phosphate + H+ + UDP-N-acetylmuramoyl-L-alanyl-D-glutamyl-6-carboxy-L-lysyl-D-alanyl- D-alanine | cytosol | 6.3.2.10, 6.3.2.15 | - | -
rxn00313_c0: meso-2,6-diaminoheptanedioate carboxy-lyase (L-lysine-forming) | H+ + meso-2,6-Diaminopimelate => CO2 + L-Lysine | cytosol | 4.1.1.20 | lysA | -
rxn02929_c0: 2,3,4,5-Tetrahydrodipicolinate:NADP+ oxidoreductase | NADPH + H+ + Dihydrodipicolinate => NADP + tetrahydrodipicolinate | cytosol | 1.3.1.26 | - | -

Genes: dapF, murE, lysA, dapD, dapE